Cardiolipin Biosynthesis CL(16:0/22:5(7Z,10Z,13Z,16Z,19Z)/16:0/16:0) (SMP0207990)

Organism: Homo sapiens
Category: Metabolite Pathway / Metabolic

Reactions among these elements:
1. Dihydroxyacetone phosphate + NADH => Glycerol 3-phosphate + NAD; catalyst: Glycerol-3-phosphate dehydrogenase [NAD(+)], cytoplasmic (GPD1)
2. LysoPA(16:0/0:0) + Clupanodonoyl-CoA => PA(16:0/22:5(7Z,10Z,13Z,16Z,19Z)) + Coenzyme A; catalyst: 1-Acyl-sn-glycerol-3-phosphate acyltransferase epsilon (AGPAT5)
3. Cytidine triphosphate + PA(16:0/22:5(7Z,10Z,13Z,16Z,19Z)) => Pyrophosphate + CDP-DG(16:0/22:5(7Z,10Z,13Z,16Z,19Z)); catalyst: Phosphatidate cytidylyltransferase 2 (CDS2)
4. CDP-DG(16:0/22:5(7Z,10Z,13Z,16Z,19Z)) + Glycerol 3-phosphate => PGP(16:0/22:5(7Z,10Z,13Z,16Z,19Z)) + Cytidine monophosphate; catalyst: CDP-diacylglycerol--glycerol-3-phosphate 3-phosphatidyltransferase, mitochondrial (PGS1)

Proteins:
Glycerol-3-phosphate dehydrogenase [NAD(+)], cytoplasmic (GPD1, P21695); 1-Acyl-sn-glycerol-3-phosphate acyltransferase epsilon (AGPAT5, Q9NUQ2); Phosphatidate cytidylyltransferase 2 (CDS2, O95674); CDP-diacylglycerol--glycerol-3-phosphate 3-phosphatidyltransferase, mitochondrial (PGS1, Q32NB8); Phosphatidylglycerophosphatase and protein-tyrosine phosphatase 1 (PTPMT1, Q8WUK0); Cardiolipin synthase (CRLS1, Q9UJA2); Glycerol-3-phosphate acyltransferase

Genes in the diagram:
GPAM

Metabolites:
CDP-DG(16:0/16:0); CDP-DG(16:0/22:5(7Z,10Z,13Z,16Z,19Z)); Clupanodonoyl-CoA; Coenzyme A; Cytidine monophosphate; Cytidine triphosphate; Dihydroxyacetone phosphate; Glycerol 3-phosphate; Hydrogen Ion; LysoPA(16:0/0:0); NAD; NADH; PA(16:0/22:5(7Z,10Z,13Z,16Z,19Z)); PG(16:0/16:0); PGP(16:0/22:5(7Z,10Z,13Z,16Z,19Z)); Phosphate; Pyrophosphate; Water

Summary:
Cardiolipin (CL) is an important component of the inner mitochondrial membrane where it constitutes about 20% of the total lipid composition. It is essential for the optimal function of numerous enzymes that are involved in mitochondrial energy metabolism (Wikipedia). Cardiolipin biosynthesis occurs mainly in the mitochondria, but there also exists an alternative synthesis route for CDP-diacylglycerol that takes place in the endoplasmic reticulum. This second route may supplement this pathway. All membrane-localized enzymes are coloured dark green in the image. First, dihydroxyacetone phosphate (or glycerone phosphate) from glycolysis is used by the cytosolic enzyme glycerol-3-phosphate dehydrogenase [NAD(+)] to synthesize sn-glycerol 3-phosphate. Second, the mitochondrial outer membrane enzyme glycerol-3-phosphate acyltransferase esterifies an acyl-group to the sn-1 position of sn-glycerol 3-phosphate to form 1-acyl-sn-glycerol 3-phosphate (lysophosphatidic acid or LPA). Third, the enzyme 1-acyl-sn-glycerol-3-phosphate acyltransferase converts LPA into phosphatidic acid (PA or 1,2-diacyl-sn-glycerol 3-phosphate) by esterifying an acyl-group to the sn-2 position of the glycerol backbone. PA is then transferred to the inner mitochondrial membrane to continue cardiolipin synthesis. Fourth, magnesium-dependent phosphatidate cytidylyltransferase catalyzes the conversion of PA into CDP-diacylglycerol. Fifth, CDP-diacylglycerol--glycerol-3-phosphate 3-phosphatidyltransferase synthesizes phosphatidylglycerophosphate (PGP). Sixth, phosphatidylglycerophosphatase and protein-tyrosine phosphatase dephosphorylates PGP to form phosphatidylglycerol (PG). Last, cardiolipin synthase catalyzes the synthesis of cardiolipin by transferring a phosphatidyl group from a second CDP-diacylglycerol to PG. It requires a divalent metal cation cofactor.

References:
PMID 16678169, PMID 21173190, PMID 22409430, PMID 16460752, PMID 24549054, PMID 7772607, PMID 14702039, PMID 17974005